Gut microbiome atlas model msp_0104: Vitamin B6 metabolism
Organism: Emergencia timonensis (metagenomic species pangenome msp_0104)
4 reactions.
The model file names no subsystems; reactions are grouped by the subsystem or pathway that their identifiers have in BiGG, VMH, KEGG or MetaCyc, so a group may be only a fragment of its pathway.

- Pyruvate + PM <=> L-Alanine + Pyridoxal in the cytosol. Pyridoxamine:pyruvate aminotransferase (EC 2.6.1.30), no gene assigned.
- ATP + Pyridoxal => ADP + Pyridoxal phosphate in the cytosol. ATP:pyridoxal 5'-phosphotransferase (EC 2.7.1.35), no gene assigned.
- 2-Oxoglutarate + 4-(Phosphonooxy)-threonine <=> L-Glutamate + 2-Oxo-3-hydroxy-4-phosphobutanoate in the cytosol. O-Phospho-4-hydroxy-L-threonine:2-oxoglutarate aminotransferase (EC 2.6.1.52), no gene assigned.
- H2O + 4-(Phosphonooxy)-threonine => Phosphate + H+ + 4-Hydroxy-L-threonine in the cytosol. O-Phospho-4-hydroxy-L-threonine phospho-lyase (adding water) (EC 4.2.3.1), no gene assigned.